A KEGG organism pathway
Organism: Xylocopilactobacillus apis (Prokaryotes > Bacteria > Bacilli > Xylocopilactobacillus) (part 1 of 3)
Projected from a reference pathway through KEGG orthologs, so not all of it need apply to this organism.

## Reaction sequence 1
1. D-Fructose 6-phosphate <=> D-Glucosamine 6-phosphate. L-Glutamine + D-Fructose 6-phosphate <=> L-Glutamate + D-Glucosamine 6-phosphate (R00768, EC 2.6.1.16). Catalysed by glutamine---fructose-6-phosphate transaminase (isomerizing): glmS (KIMC2_18600).
2. D-Glucosamine 6-phosphate <=> alpha-D-Glucosamine 1-phosphate. alpha-D-Glucosamine 1-phosphate <=> D-Glucosamine 6-phosphate (R02060, EC 5.4.2.10). Catalysed by phosphoglucosamine mutase: glmM (KIMC2_12030).
3. alpha-D-Glucosamine 1-phosphate <=> N-Acetyl-alpha-D-glucosamine 1-phosphate. Acetyl-CoA + alpha-D-Glucosamine 1-phosphate <=> CoA + N-Acetyl-alpha-D-glucosamine 1-phosphate (R05332, EC 2.3.1.157). Catalysed by bifunctional UDP-N-acetylglucosamine pyrophosphorylase / glucosamine-1-phosphate N-acetyltransferase: glmU (KIMC2_09160).
4. N-Acetyl-alpha-D-glucosamine 1-phosphate <=> UDP-N-acetyl-alpha-D-glucosamine. UTP + N-Acetyl-alpha-D-glucosamine 1-phosphate <=> Diphosphate + UDP-N-acetyl-alpha-D-glucosamine (R00416, EC 2.7.7.23). Catalysed by bifunctional UDP-N-acetylglucosamine pyrophosphorylase / glucosamine-1-phosphate N-acetyltransferase: glmU.
5. UDP-N-acetyl-alpha-D-glucosamine <=> UDP-N-acetyl-3-(1-carboxyvinyl)-D-glucosamine. Phosphoenolpyruvate + UDP-N-acetyl-alpha-D-glucosamine <=> UDP-N-acetyl-3-(1-carboxyvinyl)-D-glucosamine + Orthophosphate (R00660, EC 2.5.1.7). Catalysed by UDP-N-acetylglucosamine 1-carboxyvinyltransferase: murA (KIMC2_09950).
6. UDP-N-acetyl-3-(1-carboxyvinyl)-D-glucosamine <=> UDP-N-acetylmuramate. UDP-N-acetylmuramate + NAD+ <=> UDP-N-acetyl-3-(1-carboxyvinyl)-D-glucosamine + NADH + H+ (R03191, EC 1.3.1.98). Catalysed by UDP-N-acetylmuramate dehydrogenase: murB (KIMC2_12120). Alternatively: UDP-N-acetylmuramate + NADP+ <=> UDP-N-acetyl-3-(1-carboxyvinyl)-D-glucosamine + NADPH + H+ (R03192, EC 1.3.1.98). Catalysed by UDP-N-acetylmuramate dehydrogenase: murB.

## Reaction sequence 2
1. Glycerone phosphate <=> D-Glyceraldehyde 3-phosphate. D-Glyceraldehyde 3-phosphate <=> Glycerone phosphate (R01015, EC 5.3.1.1). Catalysed by triosephosphate isomerase (TIM): tpiA (KIMC2_03480).
2. D-Glyceraldehyde 3-phosphate <=> 3-Phospho-D-glyceroyl phosphate. D-Glyceraldehyde 3-phosphate + Orthophosphate + NAD+ <=> 3-Phospho-D-glyceroyl phosphate + NADH + H+ (R01061, EC 1.2.1.12). Catalysed by glyceraldehyde 3-phosphate dehydrogenase (phosphorylating): KIMC2_03460.
3. 3-Phospho-D-glyceroyl phosphate <=> 3-Phospho-D-glycerate. ATP + 3-Phospho-D-glycerate <=> ADP + 3-Phospho-D-glyceroyl phosphate (R01512, EC 2.7.2.3). Catalysed by phosphoglycerate kinase: pgk (KIMC2_03470).
4. 3-Phospho-D-glycerate <=> 2-Phospho-D-glycerate. 2-Phospho-D-glycerate <=> 3-Phospho-D-glycerate (R01518, EC 5.4.2.11). Catalysed by 2,3-bisphosphoglycerate-dependent phosphoglycerate mutase: gpmA1 (KIMC2_15720), gpmA (KIMC2_21040).
5. 2-Phospho-D-glycerate <=> Phosphoenolpyruvate. 2-Phospho-D-glycerate <=> Phosphoenolpyruvate + H2O (R00658, EC 4.2.1.11). Catalysed by enolase 1/2/3: eno1 (KIMC2_03490).
6. Phosphoenolpyruvate <=> Pyruvate. ATP + Pyruvate <=> ADP + Phosphoenolpyruvate (R00200, EC 2.7.1.40). Catalysed by pyruvate kinase: KIMC2_11120.

## Reaction sequence 3
1. beta-D-Glucose 6-phosphate <=> D-Glucono-1,5-lactone 6-phosphate. beta-D-Glucose 6-phosphate + NADP+ <=> D-Glucono-1,5-lactone 6-phosphate + NADPH + H+ (R02736, EC 1.1.1.363, 1.1.1.49). Catalysed by glucose-6-phosphate 1-dehydrogenase: gpd (KIMC2_13130). Alternatively: beta-D-Glucose 6-phosphate + NAD+ <=> D-Glucono-1,5-lactone 6-phosphate + NADH + H+ (R10907, EC 1.1.1.363). Catalysed by glucose-6-phosphate 1-dehydrogenase: gpd.
2. D-Glucono-1,5-lactone 6-phosphate <=> 6-Phospho-D-gluconate. D-Glucono-1,5-lactone 6-phosphate + H2O <=> 6-Phospho-D-gluconate (R02035, EC 3.1.1.31). Catalysed by 6-phosphogluconolactonase: KIMC2_09230.
3. 6-Phospho-D-gluconate <=> D-Ribulose 5-phosphate. 6-Phospho-D-gluconate + NADP+ <=> D-Ribulose 5-phosphate + CO2 + NADPH + H+ (R01528, EC 1.1.1.44). Catalysed by 6-phosphogluconate dehydrogenase: KIMC2_07940. Alternatively: 6-Phospho-D-gluconate + NAD+ <=> D-Ribulose 5-phosphate + CO2 + NADH + H+ (R10221, EC 1.1.1.343). Catalysed by 6-phosphogluconate dehydrogenase: KIMC2_07940.

## Reaction sequence 4
1. Pantothenate <=> D-4'-Phosphopantothenate. ATP + Pantothenate <=> ADP + D-4'-Phosphopantothenate (R03018, EC 2.7.1.33). Catalysed by type I pantothenate kinase: coaA (KIMC2_02300).
2. D-4'-Phosphopantothenate <=> (R)-4'-Phosphopantothenoyl-L-cysteine. CTP + D-4'-Phosphopantothenate + L-Cysteine <=> CMP + Diphosphate + (R)-4'-Phosphopantothenoyl-L-cysteine (R04231, EC 6.3.2.5). Catalysed by phosphopantothenoylcysteine decarboxylase / phosphopantothenate---cysteine ligase: coaBC (KIMC2_01300).
3. (R)-4'-Phosphopantothenoyl-L-cysteine <=> Pantetheine 4'-phosphate. (R)-4'-Phosphopantothenoyl-L-cysteine <=> Pantetheine 4'-phosphate + CO2 (R03269, EC 4.1.1.36). Catalysed by phosphopantothenoylcysteine decarboxylase / phosphopantothenate---cysteine ligase: coaBC.
4. Pantetheine 4'-phosphate <=> Dephospho-CoA. ATP + Pantetheine 4'-phosphate <=> Diphosphate + Dephospho-CoA (R03035, EC 2.7.7.3). Catalysed by pantetheine-phosphate adenylyltransferase: coaD (KIMC2_17620).
5. Dephospho-CoA <=> CoA. ATP + Dephospho-CoA <=> ADP + CoA (R00130, EC 2.7.1.24). Catalysed by dephospho-CoA kinase: coaE (KIMC2_09550).

## Reaction sequence 5
1. Dimethylallyl diphosphate + Isopentenyl diphosphate <=> Geranyl diphosphate. Dimethylallyl diphosphate + Isopentenyl diphosphate <=> Diphosphate + Geranyl diphosphate (R01658, EC 2.5.1.1). Catalysed by geranylgeranyl diphosphate synthase, type II: ispA (KIMC2_06390).
2. Geranyl diphosphate + Isopentenyl diphosphate <=> trans,trans-Farnesyl diphosphate. Geranyl diphosphate + Isopentenyl diphosphate <=> Diphosphate + trans,trans-Farnesyl diphosphate (R02003, EC 2.5.1.10). Catalysed by geranylgeranyl diphosphate synthase, type II: ispA.
3. trans,trans-Farnesyl diphosphate + Isopentenyl diphosphate <=> Geranylgeranyl diphosphate. trans,trans-Farnesyl diphosphate + Isopentenyl diphosphate <=> Diphosphate + Geranylgeranyl diphosphate (R02061, EC 2.5.1.29). Catalysed by geranylgeranyl diphosphate synthase, type II: ispA.

## Reaction sequence 6
1. alpha-D-Glucose <=> alpha-D-Glucose 6-phosphate. ATP + alpha-D-Glucose <=> ADP + alpha-D-Glucose 6-phosphate (R01786, EC 2.7.1.2). Catalysed by glucokinase: KIMC2_01210, KIMC2_08780.
2. alpha-D-Glucose 6-phosphate <=> D-Glucose 1-phosphate. D-Glucose 1-phosphate <=> alpha-D-Glucose 6-phosphate (R00959, EC 5.4.2.2). Catalysed by phosphoglucomutase: KIMC2_03800.
3. D-Glucose 1-phosphate <=> UDP-glucose. UTP + D-Glucose 1-phosphate <=> Diphosphate + UDP-glucose (R00289, EC 2.7.7.9). Catalysed by UTP--glucose-1-phosphate uridylyltransferase: KIMC2_08990.

## Reaction sequence 7
1. alpha-D-Galactose <=> alpha-D-Galactose 1-phosphate. ATP + alpha-D-Galactose <=> ADP + alpha-D-Galactose 1-phosphate (R01092, EC 2.7.1.6). Catalysed by galactokinase: galK (KIMC2_05320).
2. alpha-D-Galactose 1-phosphate <=> UDP-alpha-D-galactose. UDP-glucose + alpha-D-Galactose 1-phosphate <=> D-Glucose 1-phosphate + UDP-alpha-D-galactose (R00955, EC 2.7.7.12). Catalysed by UDPglucose--hexose-1-phosphate uridylyltransferase: galT (KIMC2_05310).

## Reaction sequence 8
1. Acetyl-CoA <=> Acetyl phosphate. Acetyl-CoA + Orthophosphate <=> CoA + Acetyl phosphate (R00230, EC 2.3.1.8). Catalysed by phosphate acetyltransferase: eutD (KIMC2_04000).
2. Acetyl phosphate <=> Acetate. ATP + Acetate <=> ADP + Acetyl phosphate (R00315, EC 2.7.2.1). Catalysed by acetate kinase: ack2 (KIMC2_09300).

## Reaction sequence 9 (genes listed for only part of it)
1. beta-D-Glucose 6-phosphate <=> D-Glucono-1,5-lactone 6-phosphate. Reaction R02736 (gpd), as in step 1 of reaction sequence 3. Alternatively: Reaction R10907 (gpd), as in step 1 of reaction sequence 3.
2. D-Glucono-1,5-lactone 6-phosphate <=> 6-Phospho-D-gluconate. Reaction R02035 (KIMC2_09230), as in step 2 of reaction sequence 3.
3. 6-Phospho-D-gluconate <=> D-Ribulose 5-phosphate. Reaction R01528 (KIMC2_07940), as in step 3 of reaction sequence 3. Alternatively: Reaction R10221 (KIMC2_07940), as in step 3 of reaction sequence 3.
4. D-Ribulose 5-phosphate <=> D-Xylulose 5-phosphate (R01529, EC 5.1.3.1). Catalysed by ribulose-phosphate 3-epimerase: rpe_1 (KIMC2_00470), KIMC2_04840, rpe_2 (KIMC2_06530), rpe_3 (KIMC2_16110).
5. From the product of step 3: D-Ribulose 5-phosphate <=> D-Ribose 5-phosphate. D-Ribose 5-phosphate <=> D-Ribulose 5-phosphate (R01056, EC 5.3.1.6). Catalysed by ribose 5-phosphate isomerase A: rpiA (KIMC2_18690); ribose 5-phosphate isomerase B: KIMC2_04830.
6. D-Ribose 5-phosphate + D-Xylulose 5-phosphate <=> Sedoheptulose 7-phosphate + D-Glyceraldehyde 3-phosphate. Reaction R01641. No gene is listed for this step.
7. Sedoheptulose 7-phosphate + D-Glyceraldehyde 3-phosphate <=> D-Erythrose 4-phosphate + D-Fructose 6-phosphate. Reaction R08575. No gene is listed for this step.
8. D-Erythrose 4-phosphate + D-Xylulose 5-phosphate <=> D-Fructose 6-phosphate + D-Glyceraldehyde 3-phosphate. Reaction R01067. No gene is listed for this step.
9. D-Fructose 6-phosphate <=> alpha-D-Glucose 6-phosphate. alpha-D-Glucose 6-phosphate <=> D-Fructose 6-phosphate (R13199, EC 5.3.1.9). Catalysed by glucose-6-phosphate isomerase: pgi (KIMC2_11990).
10. alpha-D-Glucose 6-phosphate <=> beta-D-Glucose 6-phosphate (R02739, EC 5.3.1.9). Catalysed by glucose-6-phosphate isomerase: pgi.

## Reaction sequence 10 (genes listed for only part of it)
1. L-Aspartate <=> 4-Phospho-L-aspartate. ATP + L-Aspartate <=> ADP + 4-Phospho-L-aspartate (R00480, EC 2.7.2.4). Catalysed by aspartate kinase: KIMC2_03890.
2. 4-Phospho-L-aspartate <=> L-Aspartate 4-semialdehyde. L-Aspartate 4-semialdehyde + Orthophosphate + NADP+ <=> 4-Phospho-L-aspartate + NADPH + H+ (R02291, EC 1.2.1.11). Catalysed by aspartate-semialdehyde dehydrogenase: asd (KIMC2_03970).
3. L-Aspartate 4-semialdehyde <=> (2S,4S)-4-Hydroxy-2,3,4,5-tetrahydrodipicolinate. L-Aspartate 4-semialdehyde + Pyruvate <=> (2S,4S)-4-Hydroxy-2,3,4,5-tetrahydrodipicolinate + H2O (R10147, EC 4.3.3.7). Catalysed by 4-hydroxy-tetrahydrodipicolinate synthase: dapA (KIMC2_03930).
4. (2S,4S)-4-Hydroxy-2,3,4,5-tetrahydrodipicolinate <=> 2,3,4,5-Tetrahydrodipicolinate. 2,3,4,5-Tetrahydrodipicolinate + NAD+ + H2O <=> (2S,4S)-4-Hydroxy-2,3,4,5-tetrahydrodipicolinate + NADH + H+ (R04198, EC 1.17.1.8). Catalysed by 4-hydroxy-tetrahydrodipicolinate reductase: dapB (KIMC2_03940). Alternatively: 2,3,4,5-Tetrahydrodipicolinate + NADP+ + H2O <=> (2S,4S)-4-Hydroxy-2,3,4,5-tetrahydrodipicolinate + NADPH + H+ (R04199, EC 1.17.1.8). Catalysed by 4-hydroxy-tetrahydrodipicolinate reductase: dapB.
5. 2,3,4,5-Tetrahydrodipicolinate <=> N-Acetyl-L-2-amino-6-oxopimelate. Reaction R04364. No gene is listed for this step.
6. N-Acetyl-L-2-amino-6-oxopimelate <=> N6-Acetyl-LL-2,6-diaminoheptanedioate. N6-Acetyl-LL-2,6-diaminoheptanedioate + 2-Oxoglutarate <=> N-Acetyl-L-2-amino-6-oxopimelate + L-Glutamate (R04467, EC 2.6.1.-). Catalysed by aminotransferase: KIMC2_03960, araT (KIMC2_19610).
7. N6-Acetyl-LL-2,6-diaminoheptanedioate <=> LL-2,6-Diaminoheptanedioate. N6-Acetyl-LL-2,6-diaminoheptanedioate + H2O <=> Acetate + LL-2,6-Diaminoheptanedioate (R02733, EC 3.5.1.47). Catalysed by N-acetyldiaminopimelate deacetylase: KIMC2_03920.
8. LL-2,6-Diaminoheptanedioate <=> meso-2,6-Diaminoheptanedioate (R02735, EC 5.1.1.7). Catalysed by diaminopimelate epimerase: dapF (KIMC2_03880).
9. meso-2,6-Diaminoheptanedioate <=> L-Lysine. meso-2,6-Diaminoheptanedioate <=> L-Lysine + CO2 (R00451, EC 4.1.1.20). Catalysed by diaminopimelate decarboxylase: lysA (KIMC2_03900).

## Reaction sequence 11 (genes listed for only part of it)
1. L-Aspartate <=> 4-Phospho-L-aspartate. Reaction R00480 (KIMC2_03890), as in step 1 of reaction sequence 10.
2. 4-Phospho-L-aspartate <=> L-Aspartate 4-semialdehyde. Reaction R02291 (asd), as in step 2 of reaction sequence 10.
3. L-Aspartate 4-semialdehyde <=> (2S,4S)-4-Hydroxy-2,3,4,5-tetrahydrodipicolinate. Reaction R10147 (dapA), as in step 3 of reaction sequence 10.
4. (2S,4S)-4-Hydroxy-2,3,4,5-tetrahydrodipicolinate <=> 2,3,4,5-Tetrahydrodipicolinate. Reaction R04198 (dapB), as in step 4 of reaction sequence 10. Alternatively: Reaction R04199 (dapB), as in step 4 of reaction sequence 10.
5. 2,3,4,5-Tetrahydrodipicolinate <=> N-Succinyl-2-L-amino-6-oxoheptanedioate. Succinyl-CoA + 2,3,4,5-Tetrahydrodipicolinate + H2O <=> CoA + N-Succinyl-2-L-amino-6-oxoheptanedioate (R04365, EC 2.3.1.117). Catalysed by 2,3,4,5-tetrahydropyridine-2,6-dicarboxylate N-succinyltransferase: dapH (KIMC2_03910).
6. N-Succinyl-2-L-amino-6-oxoheptanedioate <=> N-Succinyl-LL-2,6-diaminoheptanedioate. Reaction R04475. No gene is listed for this step.
7. N-Succinyl-LL-2,6-diaminoheptanedioate <=> LL-2,6-Diaminoheptanedioate. N-Succinyl-LL-2,6-diaminoheptanedioate + H2O <=> Succinate + LL-2,6-Diaminoheptanedioate (R02734, EC 3.5.1.18). Catalysed by succinyl-diaminopimelate desuccinylase: KIMC2_09270, KIMC2_09350.
8. LL-2,6-Diaminoheptanedioate <=> meso-2,6-Diaminoheptanedioate. Reaction R02735 (dapF), as in step 8 of reaction sequence 10.
9. meso-2,6-Diaminoheptanedioate <=> L-Lysine. Reaction R00451 (lysA), as in step 9 of reaction sequence 10.

## Reaction sequence 12 (genes listed for only part of it)
1. Phosphoenolpyruvate + D-Erythrose 4-phosphate <=> 2-Dehydro-3-deoxy-D-arabino-heptonate 7-phosphate. Phosphoenolpyruvate + D-Erythrose 4-phosphate + H2O <=> 2-Dehydro-3-deoxy-D-arabino-heptonate 7-phosphate + Orthophosphate (R01826, EC 2.5.1.54). Catalysed by 3-deoxy-7-phosphoheptulonate synthase: aroA_2 (KIMC2_18370).
2. 2-Dehydro-3-deoxy-D-arabino-heptonate 7-phosphate <=> 3-Dehydroquinate. 2-Dehydro-3-deoxy-D-arabino-heptonate 7-phosphate <=> 3-Dehydroquinate + Orthophosphate (R03083, EC 4.2.3.4). Catalysed by 3-dehydroquinate synthase: aroB (KIMC2_18360).
3. 3-Dehydroquinate <=> 3-Dehydroshikimate. 3-Dehydroquinate <=> 3-Dehydroshikimate + H2O (R03084, EC 4.2.1.10). Catalysed by 3-dehydroquinate dehydratase I: aroD (KIMC2_16710).
4. 3-Dehydroshikimate <=> Shikimate. Reaction R02413. No gene is listed for this step.
5. Shikimate <=> Shikimate 3-phosphate. ATP + Shikimate <=> ADP + Shikimate 3-phosphate (R02412, EC 2.7.1.71). Catalysed by shikimate kinase: aroI (KIMC2_16690), KIMC2_17840, KIMC2_18350.
6. Shikimate 3-phosphate <=> 5-O-(1-Carboxyvinyl)-3-phosphoshikimate. Phosphoenolpyruvate + Shikimate 3-phosphate <=> Orthophosphate + 5-O-(1-Carboxyvinyl)-3-phosphoshikimate (R03460, EC 2.5.1.19). Catalysed by 3-phosphoshikimate 1-carboxyvinyltransferase: aroA_1 (KIMC2_16670).
7. 5-O-(1-Carboxyvinyl)-3-phosphoshikimate <=> Chorismate. 5-O-(1-Carboxyvinyl)-3-phosphoshikimate <=> Chorismate + Orthophosphate (R01714, EC 4.2.3.5). Catalysed by chorismate synthase: aroC (KIMC2_16650).

## Reaction sequence 13 (genes listed for only part of it)
1. Acetyl-CoA <=> Acetoacetyl-CoA. 2 Acetyl-CoA <=> CoA + Acetoacetyl-CoA (R00238, EC 2.3.1.9). Catalysed by acetyl-CoA C-acetyltransferase: KIMC2_13520.
2. Acetoacetyl-CoA + Acetyl-CoA <=> (S)-3-Hydroxy-3-methylglutaryl-CoA. (S)-3-Hydroxy-3-methylglutaryl-CoA + CoA <=> Acetyl-CoA + H2O + Acetoacetyl-CoA (R01978, EC 2.3.3.10). Catalysed by hydroxymethylglutaryl-CoA synthase: KIMC2_13500.
3. (S)-3-Hydroxy-3-methylglutaryl-CoA <=> (R)-Mevalonate. Reaction R02082. No gene is listed for this step.
4. (R)-Mevalonate <=> (R)-5-Phosphomevalonate. ATP + (R)-Mevalonate <=> ADP + (R)-5-Phosphomevalonate (R02245, EC 2.7.1.36). Catalysed by mevalonate kinase: KIMC2_08590.
5. (R)-5-Phosphomevalonate <=> (R)-5-Diphosphomevalonate. ATP + (R)-5-Phosphomevalonate <=> ADP + (R)-5-Diphosphomevalonate (R03245, EC 2.7.4.2). Catalysed by phosphomevalonate kinase: mvaK2 (KIMC2_08570).
6. (R)-5-Diphosphomevalonate <=> Isopentenyl diphosphate. ATP + (R)-5-Diphosphomevalonate <=> ADP + Orthophosphate + Isopentenyl diphosphate + CO2 (R01121, EC 4.1.1.33). Catalysed by diphosphomevalonate decarboxylase: KIMC2_08580.
7. Isopentenyl diphosphate <=> Dimethylallyl diphosphate (R01123, EC 5.3.3.2). Catalysed by isopentenyl-diphosphate Delta-isomerase: fni (KIMC2_08560).

## Reaction sequence 14 (genes listed for only part of it)
1. IMP <=> Xanthosine 5'-phosphate. IMP + NAD+ + H2O <=> Xanthosine 5'-phosphate + NADH + H+ (R01130, EC 1.1.1.205). Catalysed by IMP dehydrogenase: KIMC2_15630.
2. Xanthosine 5'-phosphate <=> GMP. ATP + Xanthosine 5'-phosphate + Ammonia <=> AMP + Diphosphate + GMP (R01230, EC 6.3.5.2). Catalysed by GMP synthase (glutamine-hydrolysing): guaA (KIMC2_19590). Alternatively: ATP + Xanthosine 5'-phosphate + L-Glutamine + H2O <=> AMP + Diphosphate + GMP + L-Glutamate (R01231, EC 6.3.5.2). Catalysed by GMP synthase (glutamine-hydrolysing): guaA.
3. GMP <=> GDP. ATP + GMP <=> ADP + GDP (R00332, EC 2.7.4.8). Catalysed by guanylate kinase: gmk (KIMC2_06440).
4. GDP <=> GTP. Reaction R00330. No gene is listed for this step.

## Reaction sequence 15 (genes listed for only part of it)
1. ADP <=> dADP. dADP + Thioredoxin disulfide + H2O <=> Thioredoxin + ADP (R02017, EC 1.17.4.1). Catalysed by ribonucleoside-diphosphate reductase alpha chain: KIMC2_14100; ribonucleoside-diphosphate reductase beta chain: nrdF (KIMC2_14090).
2. dADP <=> dATP. Reaction R01137. No gene is listed for this step.
3. New starting compound: GDP <=> dGDP. dGDP + Thioredoxin disulfide + H2O <=> GDP + Thioredoxin (R02019, EC 1.17.4.1). Catalysed by ribonucleoside-diphosphate reductase alpha chain: KIMC2_14100; ribonucleoside-diphosphate reductase beta chain: nrdF.
4. dGDP <=> dGTP. Reaction R01857. No gene is listed for this step.
5. New starting compound: CDP <=> dCDP. dCDP + Thioredoxin disulfide + H2O <=> Thioredoxin + CDP (R02024, EC 1.17.4.1). Catalysed by ribonucleoside-diphosphate reductase alpha chain: KIMC2_14100; ribonucleoside-diphosphate reductase beta chain: nrdF.
6. dCDP <=> dCTP. Reaction R02326. No gene is listed for this step.
7. New starting compound: UDP <=> dUDP. dUDP + Thioredoxin disulfide + H2O <=> Thioredoxin + UDP (R02018, EC 1.17.4.1). Catalysed by ribonucleoside-diphosphate reductase alpha chain: KIMC2_14100; ribonucleoside-diphosphate reductase beta chain: nrdF.
8. dUDP <=> dUTP. Reaction R02331. No gene is listed for this step.

## Reaction sequence 16 (genes listed for only part of it)
1. UDP <=> dUDP. Reaction R02018 (KIMC2_14100, nrdF), as in step 7 of reaction sequence 15.
2. dUDP <=> dUTP. Reaction R02331. No gene is listed for this step.
3. dUTP <=> dUMP. dUTP + H2O <=> dUMP + Diphosphate (R02100, EC 3.6.1.23). Catalysed by dUTP diphosphatase: KIMC2_13600.
4. dUMP <=> dTMP. dUMP + 5,10-Methylenetetrahydrofolate <=> Dihydrofolate + dTMP (R02101, EC 2.1.1.45). Catalysed by thymidylate synthase: thyA (KIMC2_10970).
5. dTMP <=> dTDP. ATP + dTMP <=> ADP + dTDP (R02094, EC 2.7.4.9). Catalysed by dTMP kinase: tmk (KIMC2_12230).
6. dTDP <=> dTTP. Reaction R02093. No gene is listed for this step.

## Reaction sequence 17 (genes listed for only part of it)
1. IMP <=> N6-(1,2-Dicarboxyethyl)-AMP. GTP + IMP + L-Aspartate <=> GDP + Orthophosphate + N6-(1,2-Dicarboxyethyl)-AMP (R01135, EC 6.3.4.4). Catalysed by adenylosuccinate synthase: purA (KIMC2_12590).
2. N6-(1,2-Dicarboxyethyl)-AMP <=> AMP. N6-(1,2-Dicarboxyethyl)-AMP <=> Fumarate + AMP (R01083, EC 4.3.2.2). Catalysed by adenylosuccinate lyase: purB (KIMC2_12600).
3. AMP <=> ADP. ATP + AMP <=> 2 ADP (R00127, EC 2.7.4.3). Catalysed by adenylate kinase: adk (KIMC2_18120).
4. ADP <=> ATP. Reaction R00331. No gene is listed for this step.

## Reaction sequence 18 (genes listed for only part of it)
1. UMP <=> UDP. ATP + UMP <=> ADP + UDP (R00158, EC 2.7.4.22). Catalysed by uridylate kinase: pyrH (KIMC2_08690).
2. UDP <=> UTP. Reaction R00156. No gene is listed for this step.
3. UTP <=> CTP. ATP + UTP + Ammonia <=> ADP + Orthophosphate + CTP (R00571, EC 6.3.4.2). Catalysed by CTP synthase: pyrG (KIMC2_09960). Alternatively: ATP + UTP + L-Glutamine + H2O <=> ADP + Orthophosphate + CTP + L-Glutamate (R00573, EC 6.3.4.2). Catalysed by CTP synthase: pyrG.
4. CTP <=> CDP. Reaction R00570. No gene is listed for this step.

## Reaction sequence 19 (genes listed for only part of it)
1. Tetrahydrofolate <=> 5,10-Methylenetetrahydrofolate. Reaction R00945. No gene is listed for this step.
2. 5,10-Methylenetetrahydrofolate <=> 5,10-Methenyltetrahydrofolate. 5,10-Methylenetetrahydrofolate + NADP+ <=> 5,10-Methenyltetrahydrofolate + NADPH (R01220, EC 1.5.1.5). Catalysed by methylenetetrahydrofolate dehydrogenase (NADP+) / methenyltetrahydrofolate cyclohydrolase: folD (KIMC2_06360).
3. 5,10-Methenyltetrahydrofolate <=> 10-Formyltetrahydrofolate. 5,10-Methenyltetrahydrofolate + H2O <=> 10-Formyltetrahydrofolate + H+ (R01655, EC 3.5.4.9). Catalysed by methylenetetrahydrofolate dehydrogenase (NADP+) / methenyltetrahydrofolate cyclohydrolase: folD.
4. 10-Formyltetrahydrofolate <=> Tetrahydrofolate. Tetrahydrofolate + Formate + ATP <=> ADP + Orthophosphate + 10-Formyltetrahydrofolate (R00943, EC 6.3.4.3). Catalysed by formate--tetrahydrofolate ligase: fhs (KIMC2_10380).

## Reaction sequence 20 (genes listed for only part of it)
1. L-Methionine <=> S-Adenosyl-L-methionine. Orthophosphate + Diphosphate + S-Adenosyl-L-methionine <=> ATP + L-Methionine + H2O (R00177, EC 2.5.1.6). Catalysed by S-adenosylmethionine synthetase: metK (KIMC2_09490).
2. S-Adenosyl-L-methionine <=> S-Adenosyl-L-homocysteine. Reaction R10404. No gene is listed for this step.
3. S-Adenosyl-L-homocysteine <=> S-Ribosyl-L-homocysteine. S-Adenosyl-L-homocysteine + H2O <=> S-Ribosyl-L-homocysteine + Adenine (R00194, EC 3.2.2.9). Catalysed by adenosylhomocysteine nucleosidase: mtn (KIMC2_07110).
4. S-Ribosyl-L-homocysteine <=> L-Homocysteine. S-Ribosyl-L-homocysteine <=> (S)-4,5-Dihydroxypentane-2,3-dione + L-Homocysteine (R01291, EC 4.4.1.21). Catalysed by S-ribosylhomocysteine lyase: luxS (KIMC2_18590).
5. L-Homocysteine <=> L-Cystathionine. Reaction R10305. No gene is listed for this step.
6. L-Cystathionine <=> L-Cysteine. Reaction R01001. No gene is listed for this step.

## Reaction sequence 21 (genes listed for only part of it)
1. 3-Phospho-D-glycerate <=> 3-Phosphonooxypyruvate. 3-Phospho-D-glycerate + NAD+ <=> 3-Phosphonooxypyruvate + NADH + H+ (R01513, EC 1.1.1.95). Catalysed by D-3-phosphoglycerate dehydrogenase / 2-oxoglutarate reductase: serA (KIMC2_12880).
2. 3-Phosphonooxypyruvate <=> O-Phospho-L-serine. O-Phospho-L-serine + 2-Oxoglutarate <=> 3-Phosphonooxypyruvate + L-Glutamate (R04173, EC 2.6.1.52). Catalysed by phosphoserine aminotransferase: serC (KIMC2_12890).
3. O-Phospho-L-serine <=> L-Serine. Reaction R00582. No gene is listed for this step.

## Reaction sequence 22 (genes listed for only part of it)
1. Chorismate <=> Prephenate (R01715, EC 5.4.99.5). Catalysed by chorismate mutase: KIMC2_18480.
2. Prephenate <=> 3-(4-Hydroxyphenyl)pyruvate. Prephenate + NAD+ <=> 3-(4-Hydroxyphenyl)pyruvate + CO2 + NADH + H+ (R01728, EC 1.3.1.12). Catalysed by prephenate dehydrogenase: tyrA (KIMC2_16680).
3. 3-(4-Hydroxyphenyl)pyruvate <=> L-Tyrosine. Reaction R00734. No gene is listed for this step.

## Further reactions
* 3-Oxohexanoyl-CoA <=> Butanoyl-CoA + Acetyl-CoA. Acetyl-CoA + Butanoyl-CoA <=> CoA + 3-Oxohexanoyl-CoA (R01177, EC 2.3.1.9). Catalysed by acetyl-CoA C-acetyltransferase: KIMC2_13520.
* Propenoyl-CoA <=> Propanoyl-CoA. Propanoyl-CoA + NADP+ <=> Propenoyl-CoA + NADPH + H+ (R00919, EC 1.3.1.-). Catalysed by acrylyl-CoA reductase (NADPH): KIMC2_12830.
* 2-Hydroxymuconate <=> gamma-Oxalocrotonate (R03966, EC 5.3.2.6). Catalysed by 4-oxalocrotonate tautomerase: KIMC2_10600.
* Acetaldehyde <=> Acetyl-CoA. Acetaldehyde + CoA + NAD+ <=> Acetyl-CoA + NADH + H+ (R00228, EC 1.2.1.10). Catalysed by acetaldehyde dehydrogenase / alcohol dehydrogenase: KIMC2_11240.
* 2-Hydroxy-5-methyl-cis,cis-muconate <=> 2-Oxo-5-methyl-cis-muconate (R05389, EC 5.3.2.6). Catalysed by 4-oxalocrotonate tautomerase: KIMC2_10600.
* Dihydrofolate <=> Tetrahydrofolate. Tetrahydrofolate + NAD+ <=> Dihydrofolate + NADH + H+ (R00936, EC 1.5.1.3). Catalysed by dihydrofolate reductase: dfrA (KIMC2_10960).
* Dihydrofolate <=> Tetrahydrofolate. Tetrahydrofolate + NADP+ <=> Dihydrofolate + NADPH + H+ (R00939, EC 1.5.1.3). Catalysed by dihydrofolate reductase: dfrA.
* 5'-Methylthioadenosine <=> 5-Methylthio-D-ribose. 5'-Methylthioadenosine + H2O <=> Adenine + 5-Methylthio-D-ribose (R01401, EC 3.2.2.9). Catalysed by adenosylhomocysteine nucleosidase: mtn.
* Aminoimidazole ribotide <=> 5-Carboxyamino-1-(5-phospho-D-ribosyl)imidazole. ATP + Aminoimidazole ribotide + HCO3- <=> ADP + Orthophosphate + 5-Carboxyamino-1-(5-phospho-D-ribosyl)imidazole (R07404, EC 6.3.4.18). Catalysed by 5-(carboxyamino)imidazole ribonucleotide synthase: KIMC2_10120.
* 1-(5'-Phosphoribosyl)-5-amino-4-(N-succinocarboxamide)-imidazole <=> 1-(5'-Phosphoribosyl)-5-amino-4-imidazolecarboxamide. 1-(5'-Phosphoribosyl)-5-amino-4-(N-succinocarboxamide)-imidazole <=> Fumarate + 1-(5'-Phosphoribosyl)-5-amino-4-imidazolecarboxamide (R04559, EC 4.3.2.2). Catalysed by adenylosuccinate lyase: purB.
* Pyruvate <=> (S)-2-Acetolactate. (S)-2-Acetolactate + CO2 <=> 2 Pyruvate (R00226, EC 2.2.1.6). Catalysed by acetolactate synthase I/II/III large subunit: KIMC2_05370.
* 3-Methyl-2-oxobutanoic acid <=> L-Valine. L-Valine + 2-Oxoglutarate <=> 3-Methyl-2-oxobutanoic acid + L-Glutamate (R01214, EC 2.6.1.42). Catalysed by branched-chain amino acid aminotransferase: bcaT (KIMC2_07580).

The pathway described above: Metabolic pathways - Xylocopilactobacillus apis
KEGG pathway xak01100
Class: Pathway map
